# Pentose phosphate pathway - Rhodococcus sp. B7740
KEGG pathway rhb00030
Organism: Rhodococcus sp. B7740 (Prokaryotes > Bacteria > Actinomycetota > Rhodococcus)
The steps and any description are KEGG's general ones. This genome's genes are matched to them by orthology.
Class: Metabolism > Carbohydrate metabolism

The pentose phosphate pathway is a process of glucose turnover that produces NADPH as reducing equivalents and pentoses as essential parts of nucleotides. There are two different phases in the pathway. One is irreversible oxidative phase in which glucose-6P is converted to ribulose-5P by oxidative decarboxylation, and NADPH is generated. The other is reversible non-oxidative phase in which phosphorylated sugars are interconverted to generate xylulose-5P, ribulose-5P, and ribose-5P. Phosphoribosyl pyrophosphate (PRPP) formed from ribose-5P is an activated compound used in the biosynthesis of histidine and purine/pyrimidine nucleotides. This pathway map also shows the Entner-Doudoroff pathway where 6-P-gluconate is dehydrated and then cleaved into pyruvate and glyceraldehyde-3P.

Pentose phosphate pathway (Pentose phosphate cycle) (module M00004, complete in this genome)
1. beta-D-Glucose 6-phosphate => D-Glucono-1,5-lactone 6-phosphate. beta-D-Glucose 6-phosphate + NADP+ <=> D-Glucono-1,5-lactone 6-phosphate + NADPH + H+ (R02736, EC 1.1.1.363, 1.1.1.49). Catalysed by glucose-6-phosphate 1-dehydrogenase: NY08_4622, NY08_1317, NY08_1099. Alternatively: beta-D-Glucose 6-phosphate + NAD+ <=> D-Glucono-1,5-lactone 6-phosphate + NADH + H+ (R10907, EC 1.1.1.363). Catalysed by glucose-6-phosphate 1-dehydrogenase: NY08_4622, NY08_1317, NY08_1099.
2. D-Glucono-1,5-lactone 6-phosphate => 6-Phospho-D-gluconate. D-Glucono-1,5-lactone 6-phosphate + H2O <=> 6-Phospho-D-gluconate (R02035, EC 3.1.1.31). Catalysed by 6-phosphogluconolactonase: NY08_1101.
3. 6-Phospho-D-gluconate => D-Ribulose 5-phosphate. 6-Phospho-D-gluconate + NADP+ <=> D-Ribulose 5-phosphate + CO2 + NADPH + H+ (R01528, EC 1.1.1.44). Catalysed by 6-phosphogluconate dehydrogenase: NY08_934, NY08_3676. Alternatively: 6-Phospho-D-gluconate + NAD+ <=> D-Ribulose 5-phosphate + CO2 + NADH + H+ (R10221, EC 1.1.1.343). Catalysed by 6-phosphogluconate dehydrogenase: NY08_934, NY08_3676.
4. D-Ribulose 5-phosphate <=> D-Xylulose 5-phosphate (R01529, EC 5.1.3.1). Catalysed by ribulose-phosphate 3-epimerase: NY08_1117.
5. From the product of step 3: D-Ribulose 5-phosphate <=> D-Ribose 5-phosphate. D-Ribose 5-phosphate <=> D-Ribulose 5-phosphate (R01056, EC 5.3.1.6). Catalysed by ribose 5-phosphate isomerase B: NY08_376.
6. D-Ribose 5-phosphate + D-Xylulose 5-phosphate <=> Sedoheptulose 7-phosphate + D-Glyceraldehyde 3-phosphate. Sedoheptulose 7-phosphate + D-Glyceraldehyde 3-phosphate <=> D-Ribose 5-phosphate + D-Xylulose 5-phosphate (R01641, EC 2.2.1.1). Catalysed by transketolase: NY08_878, NY08_879, NY08_3569, NY08_3570, NY08_1097.
7. Sedoheptulose 7-phosphate + D-Glyceraldehyde 3-phosphate <=> D-Erythrose 4-phosphate + D-Fructose 6-phosphate (R08575, EC 2.2.1.2). Catalysed by transaldolase: NY08_1098.
8. D-Erythrose 4-phosphate + D-Xylulose 5-phosphate <=> D-Fructose 6-phosphate + D-Glyceraldehyde 3-phosphate. D-Fructose 6-phosphate + D-Glyceraldehyde 3-phosphate <=> D-Erythrose 4-phosphate + D-Xylulose 5-phosphate (R01067, EC 2.2.1.1). Catalysed by transketolase: NY08_878, NY08_879, NY08_3569, NY08_3570, NY08_1097.
9. D-Fructose 6-phosphate <=> alpha-D-Glucose 6-phosphate. alpha-D-Glucose 6-phosphate <=> D-Fructose 6-phosphate (R13199, EC 5.3.1.9). Catalysed by glucose-6-phosphate isomerase: NY08_2430.
10. alpha-D-Glucose 6-phosphate <=> beta-D-Glucose 6-phosphate (R02739, EC 5.3.1.9). Catalysed by glucose-6-phosphate isomerase: NY08_2430.

Entner-Doudoroff pathway, glucose-6P => glyceraldehyde-3P + pyruvate (module M00008, complete in this genome)
1. beta-D-Glucose 6-phosphate => D-Glucono-1,5-lactone 6-phosphate. Reaction R02736 (NY08_4622, NY08_1317, NY08_1099), as in step 1 of module M00004.
2. D-Glucono-1,5-lactone 6-phosphate => 6-Phospho-D-gluconate. Reaction R02035 (NY08_1101), as in step 2 of module M00004.
3. 6-Phospho-D-gluconate => 2-Dehydro-3-deoxy-6-phospho-D-gluconate. 6-Phospho-D-gluconate <=> 2-Dehydro-3-deoxy-6-phospho-D-gluconate + H2O (R02036, EC 4.2.1.12). Catalysed by phosphogluconate dehydratase: NY08_4976.
4. 2-Dehydro-3-deoxy-6-phospho-D-gluconate <=> D-Glyceraldehyde 3-phosphate + Pyruvate (R05605, EC 4.1.2.14). Catalysed by 2-dehydro-3-deoxyphosphogluconate aldolase / (4S)-4-hydroxy-2-oxoglutarate aldolase: NY08_4977, NY08_170.

Formaldehyde assimilation, ribulose monophosphate pathway (module M00345, partly present)
1. D-Ribulose 5-phosphate + Formaldehyde <=> D-arabino-Hex-3-ulose 6-phosphate. Reaction R05338. No gene is listed for this step.
2. D-arabino-Hex-3-ulose 6-phosphate <=> D-Fructose 6-phosphate. Reaction R05339. No gene is listed for this step.
3. D-Fructose 6-phosphate => D-Fructose 1,6-bisphosphate. ATP + D-Fructose 6-phosphate <=> ADP + D-Fructose 1,6-bisphosphate (R00756, EC 2.7.1.11). Catalysed by ATP-dependent phosphofructokinase / diphosphate-dependent phosphofructokinase: NY08_1514.
4. D-Fructose 1,6-bisphosphate <=> D-Glyceraldehyde 3-phosphate. D-Fructose 1,6-bisphosphate <=> Glycerone phosphate + D-Glyceraldehyde 3-phosphate (R01068, EC 4.1.2.13). Catalysed by fructose-bisphosphate aldolase, class II: NY08_4495, NY08_2766.

Further reactions
* D-Ribose 5-phosphate <=> 5-Phospho-alpha-D-ribose 1-diphosphate. ATP + D-Ribose 5-phosphate <=> AMP + 5-Phospho-alpha-D-ribose 1-diphosphate (R01049, EC 2.7.6.1). Catalysed by ribose-phosphate pyrophosphokinase: NY08_2322.
* 2-Dehydro-3-deoxy-D-gluconate => 2-Dehydro-3-deoxy-6-phospho-D-gluconate. ATP + 2-Dehydro-3-deoxy-D-gluconate <=> ADP + 2-Dehydro-3-deoxy-6-phospho-D-gluconate (R01541, EC 2.7.1.45). Catalysed by 2-dehydro-3-deoxygluconokinase: NY08_173.
* D-Xylulose 5-phosphate => D-Glyceraldehyde 3-phosphate. D-Xylulose 5-phosphate + Orthophosphate <=> Acetyl phosphate + D-Glyceraldehyde 3-phosphate + H2O (R01621, EC 4.1.2.9). Catalysed by xylulose-5-phosphate/fructose-6-phosphate phosphoketolase: NY08_2928.
* D-Fructose 6-phosphate <=> D-Fructose 1,6-bisphosphate. Diphosphate + D-Fructose 6-phosphate <=> Orthophosphate + D-Fructose 1,6-bisphosphate (R00764, EC 2.7.1.90). Catalysed by ATP-dependent phosphofructokinase / diphosphate-dependent phosphofructokinase: NY08_1514.
* D-Fructose 1,6-bisphosphate => D-Fructose 6-phosphate. D-Fructose 1,6-bisphosphate + H2O <=> D-Fructose 6-phosphate + Orthophosphate (R00762, EC 3.1.3.11). Catalysed by fructose-1,6-bisphosphatase II: NY08_4959.
* alpha-D-Glucose 6-phosphate <=> beta-D-Fructose 6-phosphate (R02740, EC 5.3.1.9). Catalysed by glucose-6-phosphate isomerase: NY08_2430.
* D-Gluconic acid => 6-Phospho-D-gluconate. ATP + D-Gluconic acid <=> ADP + 6-Phospho-D-gluconate (R01737, EC 2.7.1.12). Catalysed by gluconokinase: NY08_4452.
* D-Ribose <=> D-Ribose 5-phosphate. ATP + D-Ribose <=> ADP + D-Ribose 5-phosphate (R01051, EC 2.7.1.15). Catalysed by ribokinase: NY08_423.
* alpha-D-Ribose 1-phosphate <=> D-Ribose 5-phosphate (R01057, EC 5.4.2.2). Catalysed by phosphoglucomutase: NY08_1576.
* 2-Deoxy-D-ribose 5-phosphate <=> D-Glyceraldehyde 3-phosphate. 2-Deoxy-D-ribose 5-phosphate <=> D-Glyceraldehyde 3-phosphate + Acetaldehyde (R01066, EC 4.1.2.4). Catalysed by deoxyribose-phosphate aldolase: NY08_4696.
* Deoxyribose <=> 2-Deoxy-D-ribose 5-phosphate. 2-Deoxy-D-ribose 5-phosphate + ADP <=> Deoxyribose + ATP (R02750, EC 2.7.1.15). Catalysed by ribokinase: NY08_423.

Modules complete in this genome
* Pentose phosphate pathway (Pentose phosphate cycle) (M00004)
* PRPP biosynthesis, ribose-5P => PRPP (M00005)
* Pentose phosphate pathway, oxidative phase, glucose-6P => ribulose-5P (M00006)
* Pentose phosphate pathway, non-oxidative phase, fructose-6P => ribose-5P (M00007)
* Entner-Doudoroff pathway, glucose-6P => glyceraldehyde-3P + pyruvate (M00008)
